Drug metabolism in Pseudomonas fluorescens Q8r1 96
Subsystem of AGORA2 Pseudomonas fluorescens Q8r1 96, a genome-scale metabolic model of Pseudomonas fluorescens Q8r1 96, version 2.01. It holds 12 reactions and 5 genes.
Reactions are grouped by the subsystem they have in other AGORA2 strains.

reaction | equation | compartment | EC | gene rule | PMID
Dihydrouracil Dehydrogenase (NADP) (5,6-dihydro-fluorouracil) | 5,6-Dihydro-5-fluorouracil + NADP+ ⇌ 5-Fluorouracil + H+ + NADPH | cytoplasm | - | 1038923.3.3381_36.peg | -
Balsalazide Microbiota azo-reduction (NAD) | Balsalazide + 2 H+ + 2 NADH ⇌ 5-Aminosalicylic Acid (Mesalamine) + 4-Aminobenzoyl-Beta-Alanine + 2 NAD+ | cytoplasm | - | 1038923.3.1440_3.peg or 1038923.3.4442_5.peg | -
5-aminosalicylic acid acetylation | 5-Aminosalicylic Acid (Mesalamine) + Acetyl-CoA → N-Acetyl-5-Aminosalicylic Acid + CoA | cytoplasm | - | 1038923.3.1901_47.peg | -
Olsalazine Microbiota azo-reduction (NAD) | 2 H+ + 2 NADH + Olsalazine ⇌ 2 5-Aminosalicylic Acid (Mesalamine) + 2 NAD+ | cytoplasm | - | 1038923.3.1440_3.peg or 1038923.3.4442_5.peg | -
Sulfasalazine Microbiota azo-reduction (NAD) | 3 H+ + 2 NADH + Sulfasalazine ⇌ 5-Aminosalicylic Acid (Mesalamine) + 2 NAD+ + Sulfapyridine | cytoplasm | - | 1038923.3.1440_3.peg or 1038923.3.4442_5.peg | -
Cytochrome Cbb3 oxidase (Ubiquinol), periplasmatic | 4 H+ [cytoplasm] + 0.5 O2 [cytoplasm] + Ubiquinol-8 [cytoplasm] → H2O [cytoplasm] + 4 H+ [periplasm] + Ubiquinone-8 [cytoplasm] | several | - | - | -
Cytosine Deaminase (5-Fluorocytosine) | 5-Fluorocytosine + H2O + H+ → 5-Fluorouracil + Ammonium | cytoplasm | - | 1038923.3.3890.peg | -
H+/K+ Gastric/Non-Gastric P-ATPase And ABC ATPase, periplasmatic | ATP [cytoplasm] + H2O [cytoplasm] + potassium [periplasm] → ADP [cytoplasm] + H+ [periplasm] + potassium [cytoplasm] + phosphate [cytoplasm] | several | 3.6.3.10, 3.6.3.12 | - | -
5-aminosalicylic acid acetylation | Acetyl-CoA + Isoniazid ⇌ N-Acetylisoniazid + CoA | cytoplasm | - | 1038923.3.1901_47.peg | -
Neoprontosil Microbiota azo-reduction (NAD) | 5 H+ + 5 NADH + Neoprontosil + 2 Ammonium ⇌ 4 H2O + 5 NAD+ + 3 Sulfanilamide | cytoplasm | - | 1038923.3.1440_3.peg or 1038923.3.4442_5.peg | -
Prontosil Microbiota azo-reduction (NAD) | 2 H+ + 2 NADH + Prontosil ⇌ 2 NAD+ + Sulfanilamide + 1,2,4-Triaminobenzene | cytoplasm | - | 1038923.3.1440_3.peg or 1038923.3.4442_5.peg | -
NAD(P) transhydrogenase, periplasmatic | 2 H+ [periplasm] + NADH [cytoplasm] + NADP+ [cytoplasm] → 2 H+ [cytoplasm] + NAD+ [cytoplasm] + NADPH [cytoplasm] | several | 1.6.1.1 | - | -